AGORA2 Salmonella enterica subsp enterica serovar Agona str 33 A 05: Glycine, serine, alanine, and threonine metabolism
Organism: Salmonella enterica subsp enterica serovar Agona str 33 A 05
20 reactions and 35 genes.

1. aspartate kinase, irreversible
   L-aspartate + ATP => 4-Phospho-L-aspartate + ADP  (cytosol)
   Genes: 1265616.3.1415.peg or 1265616.3.3261.peg or 1265616.3.4187.peg

2. aspartate-semialdehyde dehydrogenase, EC 1.2.1.11
   L-Aspartate 4-semialdehyde + NADP+ + phosphate <=> 4-Phospho-L-aspartate + H+ + NADPH  (cytosol)
   Genes: 1265616.3.717_2.peg

3. Choline sulfate sulfohydrolase, EC 3.1.6.6
   Choline sulfate + H2O => Choline + H+ + sulfate  (cytosol)
   Genes: SA33_RS08370

4. choline dehydrogenase, EC 1.1.1.-, 1.1.1.1
   Choline + NAD+ => betaine aldehyde + H+ + NADH  (cytosol)
   Genes: WP_000864936.1 or WP_000152567.1 or SA33_RS26055 or SA33_RS15310 or SA33_RS14390

5. homoserine dehydrogenase (NADH), EC 1.1.1.3
   L-homoserine + NAD+ <=> L-Aspartate 4-semialdehyde + H+ + NADH  (cytosol)
   Genes: 1265616.3.3261_1.peg or 1265616.3.4187_1.peg

6. homoserine dehydrogenase (NADPH), EC 1.1.1.3
   L-homoserine + NADP+ <=> L-Aspartate 4-semialdehyde + H+ + NADPH  (cytosol)
   Genes: 1265616.3.3261.peg or 1265616.3.4187.peg

7. homoserine kinase, EC 2.7.1.39
   ATP + L-homoserine => ADP + H+ + O-phosphonato-L-homoserine(2-)  (cytosol)
   Genes: 1265616.3.4188_6.peg

8. Threonine Synthase, EC 4.2.3.1
   H2O + O-phosphonato-L-homoserine(2-) => phosphate + L-threonine  (cytosol)
   Genes: 1265616.3.4189.peg

9. Threonine aldolase
   L-threonine => Acetaldehyde + Glycine  (cytosol)
   Genes: 1265616.3.3542.peg

10. glycine-cleavage complex, EC 1.4.4.2
   Glycine + H+ + Lipoylprotein => S-Aminomethyldihydrolipoylprotein + CO2  (cytosol)
   Genes: SA33_RS07750

11. glycine cleavage complex, EC 2.1.2.10
   S-Aminomethyldihydrolipoylprotein + 5,6,7,8-Tetrahydrofolate => Dihydrolipolprotein + 5,10-Methylenetetrahydrofolate + Ammonium  (cytosol)
   Genes: (SA33_RS07755 and SA33_RS07760) or (SA33_RS20725 or WP_001028589.1)

12. glycine-cleavage complex, EC 1.8.1.4
   Dihydrolipolprotein + NAD+ => H+ + Lipoylprotein + NADH  (cytosol)
   Genes: (SA33_RS07755 and SA33_RS07750) or (unknown gene and SA33_RS07755 and unknown gene) or WP_000972961.1

13. Glycine Hydroxymethyltransferase, Reversible, EC 2.1.2.1
   L-serine + 5,6,7,8-Tetrahydrofolate <=> Glycine + H2O + 5,10-Methylenetetrahydrofolate  (cytosol)
   Genes: 1265616.3.3664.peg

14. glycine C-acetyltransferase irreversible
   Acetyl-CoA + Glycine => L-2-amino-3-oxobutanoic acid + CoA  (cytosol)
   Genes: 1265616.3.1527_4.peg

15. L-threonine dehydrogenase, EC 1.1.1.103
   NAD+ + L-threonine => L-2-amino-3-oxobutanoic acid + H+ + NADH  (cytosol)
   Genes: 1265616.3.1526.peg

16. L-Threonine Deaminase, EC 4.3.1.19
   L-threonine => 2-Oxobutanoate + Ammonium  (cytosol)
   Genes: 1265616.3.3155_3.peg or 1265616.3.4016_2.peg

17. O-carbamoyl-L-serine ammonia-lyase (decarboxylating; pyruvate-forming)
   H2O + H+ + O-Carbamoyl-L-serine <=> CO2 + 2 Ammonium + Pyruvate  (cytosol)
   Genes: WP_000626384.1 or WP_001518989.1 or WP_000624277.1

18. Phosphoserine Transaminase, EC 2.6.1.52
   3-phosphonatooxypyruvate(3-) + L-glutamate => 2-Oxoglutarate + O-Phospho-L-serine  (cytosol)
   Genes: 1265616.3.2331_2.peg

19. Phosphoserine Phosphatase (L-Serine), EC 3.1.3.3
   H2O + O-Phospho-L-serine => phosphate + L-serine  (cytosol)
   Genes: 1265616.3.3777_4.peg or 1265616.3.4164_4.peg or 1265616.3.4165_4.peg

20. d_Serine deaminase, EC 4.3.1.18
   D-serine => Ammonium + Pyruvate  (cytosol)
   Genes: SA33_RS14105 or WP_000427987.1

Genes: 1265616.3.717_2.peg, 1265616.3.1415.peg, 1265616.3.3261.peg, 1265616.3.4187.peg, WP_000864936.1, WP_000152567.1, SA33_RS26055, SA33_RS15310, SA33_RS14390, SA33_RS08370, SA33_RS07750, SA33_RS07755, SA33_RS07760, SA33_RS20725, WP_001028589.1, WP_000972961.1, 1265616.3.3664.peg, 1265616.3.1527_4.peg, 1265616.3.3261_1.peg, 1265616.3.4187_1.peg, 1265616.3.4188_6.peg, WP_000626384.1, WP_001518989.1, WP_000624277.1, 1265616.3.2331_2.peg, 1265616.3.3777_4.peg, 1265616.3.4164_4.peg, 1265616.3.4165_4.peg, SA33_RS14105, WP_000427987.1, 1265616.3.3542.peg, 1265616.3.1526.peg, 1265616.3.3155_3.peg, 1265616.3.4016_2.peg, 1265616.3.4189.peg